Valine, leucine and isoleucine degradation - Campylobacter jejuni subsp. jejuni PT14
KEGG pathway cjp00280
Organism: Campylobacter jejuni subsp. jejuni PT14 (Prokaryotes > Bacteria > Campylobacterota > Campylobacter)
Derived from the reference map by orthology, which does not show that the pathway is active here.
Class: Metabolism > Amino acid metabolism

## Reactions
- L-Leucine <=> 4-Methyl-2-oxopentanoate. L-Leucine + 2-Oxoglutarate <=> 4-Methyl-2-oxopentanoate + L-Glutamate (R01090, EC 2.6.1.42). Catalysed by branched-chain amino acid aminotransferase: A911_01300.
- L-Valine <=> 3-Methyl-2-oxobutanoic acid. L-Valine + 2-Oxoglutarate <=> 3-Methyl-2-oxobutanoic acid + L-Glutamate (R01214, EC 2.6.1.42). Catalysed by branched-chain amino acid aminotransferase: A911_01300.
- L-Isoleucine <=> (S)-3-Methyl-2-oxopentanoic acid. L-Isoleucine + 2-Oxoglutarate <=> (S)-3-Methyl-2-oxopentanoic acid + L-Glutamate (R02199, EC 2.6.1.42). Catalysed by branched-chain amino acid aminotransferase: A911_01300.
